minNW_allOutput (diCenzo-GC/Tn-Core): Porphyrin and chlorophyll metabolism
Organism: an organism or community that the file does not name
25 reactions and 26 genes.
The model file names no subsystems; reactions are grouped by the subsystem or pathway that their identifiers have in BiGG, VMH, KEGG or MetaCyc, so a group may be only a fragment of its pathway.

reaction | equation | compartment | EC | gene rule | PMID
rxn03492_c0: precorrin-6Y:NADP+ oxidoreductase | NADP + Precorrin 6B <=> H+ + NADPH + Precorrin 6A | cytosol | 1.3.1.54 | smc03189 | -
rxn03534_c0: Precorrin 5 <=> Precorrin 6X | H2O + S-Adenosyl-L-methionine + Precorrin 5 <=> 2 H+ + Acetate + Precorrin 6A + S-Adenosyl-homocysteine | cytosol | 2.1.1.152 | smc03194 | -
rxn02775_c0: S-Adenosyl-L-methionine:precorrin-4 C20-methyltransferase | H+ + Precorrin 2 + S-Adenosyl-L-methionine <=> Precorrin 3A + S-Adenosyl-homocysteine | cytosol | 2.1.1.130 | smc03191 | -
rxn03491_c0: S-Adenosyl-L-methionine:1-precorrin-6Y C5,15-methyltransferase | Precorrin 6B + 2 S-Adenosyl-L-methionine <=> 2 H+ + CO2 + 2 S-Adenosyl-homocysteine + Precorrin 8 | cytosol | 2.1.1.132 | smc03188 or smc03188 | -
rxn03514_c0: S-adenosyl-L-methionine:precorrin-4 C11 methyltransferase | S-Adenosyl-L-methionine + Precorrin 4 <=> H+ + S-Adenosyl-homocysteine + Precorrin 5 | cytosol | 2.1.1.133 | smc03187 | -
rxn02287_c0: S-Adenosyl-L-methionine:uroporphyrin-III C-methyltransferase | 2 S-Adenosyl-L-methionine + UroporphyrinogenIII <=> 2 H+ + 2 S-Adenosyl-homocysteine + Precorrin 2 | cytosol | 2.1.1.107 | smc01053 or smb20987 or smc04284 | -
rxn03513_c0: S-Adenosyl-L-methionine:precorrin-3B C17-methyltransferase | Precorrin 3B + S-Adenosyl-L-methionine <=> 2 H+ + S-Adenosyl-homocysteine + Precorrin 4 | cytosol | 2.1.1.131 | smc04285 or smc03190 | -
rxn03512_c0: Precorrin 8X 11,12-methylmutase | H+ + Precorrin 8 <=> Hydrogenobyrinate | cytosol | 5.4.1.2, 5.4.99.61 | smc03192 | -
rxn02897_c0: Nicotinate-nucleotide:dimethylbenzimidazole | Dimethylbenzimidazole + Nicotinate ribonucleotide <=> H+ + Niacin + alpha-Ribazole 5'-phosphate | cytosol | 2.4.2.21 | smc04214 | -
rxn03150_c0: alpha-ribazole 5-phosphate phosphatase | H2O + alpha-Ribazole 5'-phosphate => H+ + Phosphate + alpha-Ribazole | cytosol | 3.1.3.73 | unknown gene | -
rxn03538_c0: Adenosylcobalamin 5'-phosphate synthase | Adenosylcobinamide-GDP + alpha-Ribazole <=> GMP + Calomide | cytosol | 2.7.8.26 | smc04215 | -
rxn08194_c0: cob(I)alamin adenosyltransferase | ATP + Cbl <=> Triphosphate + Calomide | cytosol | 2.5.1.17 | smc04302 or smc00731 | -
rxn03535_c0: ATP:cob(I)yrinic acid-a,c-diamide Cobeta-adenosyltransferase | ATP + Cob(I)yrinate diamide <=> Triphosphate + Adenosyl cobyrinate diamide | cytosol | 2.5.1.17 | smc04302 or smc00731 | -
rxn03540_c0: adenosylcobyric acid synthase (glutamine-hydrolysing) | 4 ATP + 4 H2O + 4 L-Glutamine + Adenosyl cobyrinate diamide <=> 4 H+ + 4 ADP + 4 Phosphate + Adenosylcobyric acid + 4 L-Glutamate | cytosol | 6.3.5.10 | smc04309 | -
rxn04384_c0: adenosylcobyric acid:(R)-1-aminopropan-2-yl phosphate ligase | ATP + Adenosylcobyric acid + (R)-1-Aminopropan-2-yl phosphate <=> 2 H+ + ADP + Phosphate + Adenosyl cobinamide phosphate | cytosol | 6.3.1.10 | smc04279 | -
rxn04413_c0: rxn04413 | Adenosyl cobinamide + GTP <=> H+ + GDP + Adenosyl cobinamide phosphate | cytosol | 2.7.1.156 | smc04305 | -
rxn03537_c0: Adenosyl cobinamide phosphate guanyltransferase | H+ + GTP + Adenosyl cobinamide phosphate <=> PPi + Adenosylcobinamide-GDP | cytosol | 2.7.7.62 | smc04305 | -
rxn03536_c0: Adenosyl cobinamide kinase | ATP + Adenosyl cobinamide <=> H+ + ADP + Adenosyl cobinamide phosphate | cytosol | 2.7.1.156 | smc04305 | -
rxn00029_c0: 5-Aminolevulinate hydro-lyase(adding 5-aminolevulinate and | 2 5-Aminolevulinate => H+ + 2 H2O + Porphobilinogen | cytosol | 4.2.1.24 | smc01766 | -
rxn00060_c0: Porphobilinogen ammonia-lyase (polymerizing) | H2O + 4 Porphobilinogen => 4 NH3 + Hydroxymethylbilane | cytosol | 2.5.1.61, 4.3.1.8 | smc03231 | -
rxn02264_c0: Hydroxymethylbilane hydro-lyase(cyclizing) | Hydroxymethylbilane <=> H2O + UroporphyrinogenIII | cytosol | 4.2.1.75 | smc03232 | -
rxn10476_c0: cobaltochelatase | ATP + H2O + Hydrogenobyrinate diamide + Co2+ <=> 2 H+ + ADP + Phosphate + Cob(II)yrinate diamide | cytosol | 6.6.1.2 | smc00701 or smc00700 | -
rxn11650_c0: cob(II)yrinic acid-a,c-diamide:FMN oxidoreductase | 2 Cob(II)yrinate diamide + FMNH2 <=> 2 H+ + FMN + 2 Cob(I)yrinate diamide | cytosol | 1.16.8.1 | smc00166 | -
rxn04385_c0: L-threonine-O-3-phosphate carboxy-lyase | H+ + L-Threonine phosphate => CO2 + (R)-1-Aminopropan-2-yl phosphate | cytosol | 4.1.1.81 | smc04281 | -
rxn06937: L-Glutamyl-tRNA(Glu) synthetase | H+ + ATP + L-Glutamine + tRNA-Glu => PPi + AMP + L-Glutamyl-tRNA-Glu | cytosol | 6.1.1.17, 6.1.1.24 | smc03172 | -